Anthocyanin biosynthesis in Latilactobacillus curvatus
Subsystem of Lactobacillus curvatus strain MRS6 (Tjmoutinho/Lactobacillus), a genome-scale metabolic model of Latilactobacillus curvatus. It holds 6 reactions and 1 gene.
The model file names no subsystems; reactions are grouped by the subsystem or pathway that their identifiers have in BiGG, VMH, KEGG or MetaCyc, so a group may be only a fragment of its pathway.

1. hydroxycinnamoyl-CoA:anthocyanidin 3,5-diglucoside 5-O-glucoside-6'''-O-hydroxycinnamoyltransferase (rxn07670_c), EC 2.3.1.153
   4-Coumaroyl-CoA + Pelargonin ⇌ CoA + Pelargonidin 3-O-beta-D-glucoside 5-O-(6-coumaroyl-beta-D-glucoside)  (cytosol)
   Genes: 28038__SBML_DOT1SBML_DOT__peg_._382

2. hydroxycinnamoyl-CoA:anthocyanidin 3,5-diglucoside 5-O-glucoside-6'''-O-hydroxycinnamoyltransferase (rxn07721_c), EC 2.3.1.153
   Caffeoyl-CoA + Cyanin ⇌ CoA + Cyanidin 3-glucoside 5-caffeoylglucoside  (cytosol)
   Genes: 28038__SBML_DOT1SBML_DOT__peg_._382

3. hydroxycinnamoyl-CoA:anthocyanidin 3,5-diglucoside 5-O-glucoside-6'''-O-hydroxycinnamoyltransferase (rxn07734_c), EC 2.3.1.153
   Caffeoyl-CoA + Delphin ⇌ CoA + Delphinidin 3-glucoside 5-caffoyl-glucoside  (cytosol)
   Genes: 28038__SBML_DOT1SBML_DOT__peg_._382

4. hydroxycinnamoyl-CoA:anthocyanidin 3,5-diglucoside 5-O-glucoside-6'''-O-hydroxycinnamoyltransferase (rxn07673_c), EC 2.3.1.153
   4-Coumaroyl-CoA + Delphin ⇌ CoA + Delphinidin 3-O-beta-D-glucoside 5-O-(6-coumaroyl-beta-D-glucoside)  (cytosol)
   Genes: 28038__SBML_DOT1SBML_DOT__peg_._382

5. hydroxycinnamoyl-CoA:anthocyanidin 3,5-diglucoside 5-O-glucoside-6'''-O-hydroxycinnamoyltransferase (rxn07720_c), EC 2.3.1.153
   Caffeoyl-CoA + Pelargonin ⇌ CoA + Pelargonidin 3-glucoside 5-caffeoylglucoside  (cytosol)
   Genes: 28038__SBML_DOT1SBML_DOT__peg_._382

6. hydroxycinnamoyl-CoA:anthocyanidin 3,5-diglucoside 5-O-glucoside-6'''-O-hydroxycinnamoyltransferase (rxn07672_c), EC 2.3.1.153
   4-Coumaroyl-CoA + Cyanin ⇌ CoA + Cyanidin 3-O-beta-D-glucoside 5-O-(6-coumaroyl-beta-D-glucoside)  (cytosol)
   Genes: 28038__SBML_DOT1SBML_DOT__peg_._382